PWY-8086-GS in Roseicyclus elongatus
Subsystem of Roseibacterium-elongatum (paromita98/RECONSTRUCTION-OF-GENOME-SCALE-METABOLIC-MODEL), a genome-scale metabolic model of Roseicyclus elongatus. It holds 13 reactions and 11 genes.

1. (S)-malate:NAD+ oxidoreductase (rxn00248_c0), EC 1.1.1.37
   NAD + L-Malate ⇌ H+ + NADH + Oxaloacetate  (cytosol)
   Genes: NZ_CP004372_1_1667996_1668865

2. (S)-Lactate:NAD+ oxidoreductase (rxn00499_c0), EC 1.1.1.27
   NAD + L-Lactate ⇌ H+ + Pyruvate + NADH  (cytosol)
   Genes: NZ_CP004372_1_193946_193083

3. Pyruvate:carbon-dioxide ligase (ADP-forming) (rxn00250_c0), EC 6.4.1.1
   Pyruvate + ATP + H2CO3 → Phosphate + H+ + ADP + Oxaloacetate  (cytosol)
   Genes: NZ_CP004372_1_3317902_3321339

4. (R)-Methylmalonyl-CoA CoA-carbonylmutase (rxn00602_c0), EC 5.4.99.2
   L-methylmalonyl-CoA ⇌ Succinyl-CoA  (cytosol)
   Genes: NZ_CP004372_1_265444_263324

5. (S)-malate hydro-lyase (fumarate-forming) (rxn00799_c0), EC 4.2.1.2
   L-Malate ⇌ H2O + Fumarate  (cytosol)
   Genes: NZ_CP004372_1_2637784_2636411

6. fumarate reductase (rxn08527_c0), EC 1.3.5.1
   Fumarate + Menaquinol 8 → Succinate + Menaquinone 8  (cytosol)
   Genes: NZ_CP004372_1_1661608_1660919

7. succinate dehydrogenase (menaquinol 7:0 proton) (rxn13706_c0), EC 1.3.5.1
   Fumarate [cytosol] + mql7 [extracellular space] ⇌ Succinate [cytosol] + Menaquinone 7 [extracellular space]
   Genes: NZ_CP004372_1_1661608_1660919

8. fumarate reductase (rxn08528_c0), EC 1.3.5.1
   Fumarate + 2-Demethylmenaquinol 8 → Succinate + 2-Demethylmenaquinone 8  (cytosol)
   Genes: NZ_CP004372_1_1661608_1660919

9. fumarate reductase (rxn10619_c0), EC 1.3.5.1, 1.3.5.4
   Fumarate + Menaquinol6 → Succinate + Menaquinone6  (cytosol)
   Genes: NZ_CP004372_1_1661608_1660919

10. succinate dehydrogenase (methylmenaquinol 7: 0proton) (rxn13707_c0), EC 1.3.5.1
   Fumarate [cytosol] + methymenaquinol 7 [extracellular space] → Succinate [cytosol] + methylmenaquinone 7 [extracellular space]
   Genes: NZ_CP004372_1_1661608_1660919

11. Methylmalonyl-CoA epimerase (rxn01996_c0), EC 5.1.99.1
   L-methylmalonyl-CoA ⇌ D-methylmalonyl-CoA  (cytosol)
   Genes: NZ_CP004372_1_72079_71678

12. 3-Mercaptolactate:NAD+ oxidoreductase (rxn02228_c0), EC 1.1.1.27
   NAD + 3-Mercaptolactate ⇌ H+ + NADH + Mercaptopyruvate  (cytosol)
   Genes: NZ_CP004372_1_193946_193083

13. methylmalonyl-CoA carboxy-lyase (rxn15539_c0), EC 4.1.1.9
   H+ + L-methylmalonyl-CoA → CO2 + Propionyl-CoA  (cytosol)
   Genes: NZ_CP004372_1_184036_182570 or NZ_CP004372_1_2315395_2316645 or NZ_CP004372_1_273544_272018 or NZ_CP004372_1_2865017_2863818